Organism: Homo sapiens
Category: Metabolic

## Summary
A triglyceride (TG, triacylglycerol, TAG, or triacylglyceride) is an ester derived from glycerol and three fatty acids. Triglycerides are the main constituents of body fat in humans and other animals, as well as vegetable fat. They are also present in the blood to enable the bidirectional transference of adipose fat and blood glucose from the liver, and are a major component of human skin oils. (Wikipedia) De novo biosynthesis of triglycerides is also known as the phosphatidic acid pathway, and it is mainly associated with the liver and adipose tissue. All membrane-localized enzymes are coloured dark green in the image. First, dihydroxyacetone phosphate (or glycerone phosphate) from glycolysis is used by the cytosolic enzyme glycerol-3-phosphate dehydrogenase [NAD(+)] to synthesize sn-glycerol 3-phosphate. Second, the mitochondrial outer membrane enzyme glycerol-3-phosphate acyltransferase esterifies an acyl-group to the sn-1 position of sn-glycerol 3-phosphate to form 1-acyl-sn-glycerol 3-phosphate (lysophosphatidic acid or LPA). The next three steps are localized to the endoplasmic reticulum membrane. The enzyme 1-acyl-sn-glycerol-3-phosphate acyltransferase converts LPA into phosphatidic acid (1,2-diacyl-sn-glycerol 3-phosphate) by esterifying an acyl-group to the sn-2 position of the glycerol backbone. Next, magnesium-dependent phosphatidate phosphatase catalyzes the conversion of phosphatidic acid into diacylglycerol. Last, the enzyme diacylglycerol O-acyltransferase synthesizes triacylglycerol from diacylglycerol and a fatty acyl-CoA.

## Reactions and transport
1. NADH + Dihydroxyacetone phosphate + Hydrogen Ion => NAD + Glycerol 3-phosphate; catalysed by Glycerol-3-phosphate dehydrogenase [NAD(+)], cytoplasmic (GPD1)
2. Glycerol 3-phosphate + Adrenoyl-CoA => Coenzyme A + LPA(22:4(7Z,10Z,13Z,16Z)/0:0); catalysed by Glycerol-3-phosphate acyltransferase 1, mitochondrial (GPAM)
3. LPA(22:4(7Z,10Z,13Z,16Z)/0:0) + Palmitoleyl-CoA => Coenzyme A + PA(22:4(7Z,10Z,13Z,16Z)/16:1(9Z)); catalysed by 1-acyl-sn-glycerol-3-phosphate acyltransferase alpha (AGPAT1)
4. PA(22:4(7Z,10Z,13Z,16Z)/16:1(9Z)) + Water => DG(22:4(7Z,10Z,13Z,16Z)/16:1(9Z)/0:0) + Phosphate; catalysed by Phosphatidate phosphatase LPIN1 (LPIN1)
5. DG(22:4(7Z,10Z,13Z,16Z)/16:1(9Z)/0:0) + Eicosatetraenoyl-CoA => Coenzyme A + TG(22:4(7Z,10Z,13Z,16Z)/16:1(9Z)/20:4(8Z,11Z,14Z,17Z)); catalysed by Diacylglycerol O-acyltransferase 1 (DGAT1)

## Linked pathways
Glycolysis via Dihydroxyacetone phosphate

## Proteins
Glycerol-3-phosphate acyltransferase 1, mitochondrial (GPAM, Q9HCL2); Glycerol-3-phosphate dehydrogenase [NAD(+)], cytoplasmic (GPD1, P21695); 1-acyl-sn-glycerol-3-phosphate acyltransferase alpha (AGPAT1, Q99943); Diacylglycerol O-acyltransferase 1 (DGAT1, O75907); Phosphatidate phosphatase LPIN1 (LPIN1, Q14693)

## Metabolites
Adrenoyl-CoA; Coenzyme A; DG(22:4(7Z,10Z,13Z,16Z)/16:1(9Z)/0:0); Dihydroxyacetone phosphate; Eicosatetraenoyl-CoA; Glycerol 3-phosphate; Hydrogen Ion; LPA(22:4(7Z,10Z,13Z,16Z)/0:0); NAD; NADH; PA(22:4(7Z,10Z,13Z,16Z)/16:1(9Z)); Palmitoleyl-CoA; Phosphate; TG(22:4(7Z,10Z,13Z,16Z)/16:1(9Z)/20:4(8Z,11Z,14Z,17Z)); Water

## References
PMID 18238778, PMID 21873652, PMID 16214399, PMID 8944226, PMID 24549054, PMID 7772607, PMID 14702039, PMID 17974005

Pathway: De Novo Triacylglycerol Biosynthesis TG(22:4(7Z,10Z,13Z,16Z)/16:1(9Z)/20:4(8Z,11Z,14Z,17Z)) (SMP0025287, PW026162)